# Cardiolipin Biosynthesis CL(18:2(9Z,12Z)/16:1(9Z)/18:2(9Z,12Z)/22:5(4Z,7Z,10Z,13Z,16Z)) (SMP0094766, PW095787)

Organism: Rattus norvegicus
Category: Metabolic

## Reactions and transport
1. NADH + Dihydroxyacetone phosphate + Hydrogen Ion => NAD + Glycerol 3-phosphate; enzyme: Glycerol-3-phosphate dehydrogenase [NAD(+)], cytoplasmic (Gpd1l)
2. Linoleoyl-CoA + Glycerol 3-phosphate => Coenzyme A + LPA(18:2(9Z,12Z)/0:0); enzyme: Glycerol-3-phosphate acyltransferase 2, mitochondrial (Gpat2)
3. LPA(18:2(9Z,12Z)/0:0) + Palmitoleyl-CoA => Coenzyme A + PA(18:2(9Z,12Z)/16:1(9Z)); enzyme: 1-acylglycerol-3-phosphate O-acyltransferase 1
4. Transport: PA(18:2(9Z,12Z)/16:1(9Z)) [Mitochondrial Outer Membrane] => PA(18:2(9Z,12Z)/16:1(9Z)) [Mitochondrial Inner Membrane]
5. Cytidine triphosphate + PA(18:2(9Z,12Z)/16:1(9Z)) => CDP-DG(18:2(9Z,12Z)/16:1(9Z)) + Pyrophosphate; enzyme: Phosphatidate cytidylyltransferase (Cds2); EC 2.7.7.41
6. CDP-DG(18:2(9Z,12Z)/16:1(9Z)) + Glycerol 3-phosphate => Cytidine monophosphate + PGP(18:2(9Z,12Z)/16:1(9Z)); enzyme: CDP-diacylglycerol--glycerol-3-phosphate 3-phosphatidyltransferase (Pgs1); EC 2.7.8.5
7. Water + PGP(18:2(9Z,12Z)/16:1(9Z)) => PG(18:2(9Z,12Z)/16:1(9Z)) + Phosphate; enzyme: Phosphatidylglycerophosphatase and protein-tyrosine phosphatase 1 (Ptpmt1)
8. PG(18:2(9Z,12Z)/16:1(9Z)) + CDP-DG(18:2(9Z,12Z)/22:5(4Z,7Z,10Z,13Z,16Z)) => Cytidine monophosphate + CL(18:2(9Z,12Z)/16:1(9Z)/18:2(9Z,12Z)/22:5(4Z,7Z,10Z,13Z,16Z)); enzyme: Cardiolipin synthase (CMP-forming) (Crls1)

## Linked pathways
Glycolysis via Dihydroxyacetone phosphate

## Proteins
Phosphatidate cytidylyltransferase (Cds2, G3V8W2); Phosphatidylglycerophosphatase and protein-tyrosine phosphatase 1 (Ptpmt1, G3V7B6); CDP-diacylglycerol--glycerol-3-phosphate 3-phosphatidyltransferase (Pgs1, D4A5W8); Cardiolipin synthase (CMP-forming) (Crls1, Q5U2V5); Glycerol-3-phosphate dehydrogenase [NAD(+)] (Gpd1l, D3ZAP9); Glycerol-3-phosphate acyltransferase 2, mitochondrial (Gpat2, D3ZI76); 1-acylglycerol-3-phosphate O-acyltransferase 1

## Metabolites
CDP-DG(18:2(9Z,12Z)/16:1(9Z)); CDP-DG(18:2(9Z,12Z)/22:5(4Z,7Z,10Z,13Z,16Z)); CL(18:2(9Z,12Z)/16:1(9Z)/18:2(9Z,12Z)/22:5(4Z,7Z,10Z,13Z,16Z)); Coenzyme A; Cytidine monophosphate; Cytidine triphosphate; Dihydroxyacetone phosphate; Glycerol 3-phosphate; Hydrogen Ion; LPA(18:2(9Z,12Z)/0:0); Linoleoyl-CoA; NAD; NADH; PA(18:2(9Z,12Z)/16:1(9Z)); PG(18:2(9Z,12Z)/16:1(9Z)); PGP(18:2(9Z,12Z)/16:1(9Z)); Palmitoleyl-CoA; Phosphate; Pyrophosphate; Water

## Description
Cardiolipin (CL) is an important component of the inner mitochondrial membrane where it constitutes about 20% of the total lipid composition. It is essential for the optimal function of numerous enzymes that are involved in mitochondrial energy metabolism (Wikipedia). Cardiolipin biosynthesis occurs mainly in the mitochondria, but there also exists an alternative synthesis route for CDP-diacylglycerol that takes place in the endoplasmic reticulum. This second route may supplement this pathway. All membrane-localized enzymes are coloured dark green in the image. First, dihydroxyacetone phosphate (or glycerone phosphate) from glycolysis is used by the cytosolic enzyme glycerol-3-phosphate dehydrogenase [NAD(+)] to synthesize sn-glycerol 3-phosphate. Second, the mitochondrial outer membrane enzyme glycerol-3-phosphate acyltransferase esterifies an acyl-group to the sn-1 position of sn-glycerol 3-phosphate to form 1-acyl-sn-glycerol 3-phosphate (lysophosphatidic acid or LPA). Third, the enzyme 1-acyl-sn-glycerol-3-phosphate acyltransferase converts LPA into phosphatidic acid (PA or 1,2-diacyl-sn-glycerol 3-phosphate) by esterifying an acyl-group to the sn-2 position of the glycerol backbone. PA is then transferred to the inner mitochondrial membrane to continue cardiolipin synthesis. Fourth, magnesium-dependent phosphatidate cytidylyltransferase catalyzes the conversion of PA into CDP-diacylglycerol. Fifth, CDP-diacylglycerol--glycerol-3-phosphate 3-phosphatidyltransferase synthesizes phosphatidylglycerophosphate (PGP). Sixth, phosphatidylglycerophosphatase and protein-tyrosine phosphatase dephosphorylates PGP to form phosphatidylglycerol (PG). Last, cardiolipin synthase catalyzes the synthesis of cardiolipin by transferring a phosphatidyl group from a second CDP-diacylglycerol to PG. It requires a divalent metal cation cofactor.